One subsystem of C_acetobutylicum (DriesClose/Validation-PaRMMoSaHN), a genome-scale metabolic model of an organism or community that the file does not name: 10 reactions and 7 genes.

- L-Serine + Homocysteine ⇌ H2O + Cystathionine in the cytosol. L-Serine hydro-lyase (adding homocysteine) (EC 4.2.1.22, 4.2.1.21), encoded by BCPNCO_04920 or BCPNCO_11455.
- H2O + Cystathionine → NH3 + 2-Oxobutyrate + L-Cysteine in the cytosol. L-cystathionine cysteine-lyase (deaminating; 2-oxobutanoate-forming) (EC 4.4.1.1, 4.2.1.15), encoded by BCPNCO_00570 or BCPNCO_02180 or BCPNCO_02185 or BCPNCO_04915 or BCPNCO_14250.
- H2O + L-Cysteine → H+ + Pyruvate + NH3 + H2S in the cytosol. L-Cysteine hydrogen-sulfide-lyase (deaminating; pyruvate-forming) (EC 4.4.1.1, 4.2.1.15), encoded by BCPNCO_00570 or BCPNCO_02180 or BCPNCO_02185 or BCPNCO_04915 or BCPNCO_14250.
- H2O + L-Cystine ⇌ Pyruvate + NH3 + Thiocysteine in the cytosol. L-Cystine L-Cysteine-lyase (deaminating) (EC 4.4.1.1, 4.2.1.15), encoded by BCPNCO_00570 or BCPNCO_02180 or BCPNCO_02185 or BCPNCO_04915 or BCPNCO_14250.
- H+ + L-Serine + H2S ⇌ H2O + L-Cysteine in the cytosol. L-serine hydro-lyase (adding hydrogen sulfide, L-cysteine-forming) (EC 4.2.1.22, 4.2.1.21), encoded by BCPNCO_04920 or BCPNCO_11455.
- H2O + Selenomethionine ⇌ NH3 + 2-Oxobutyrate + Methaneselenol in the cytosol. Selenomethionine methanethiol-lyase (deaminating) (EC 4.4.1.1, 4.2.1.15), encoded by BCPNCO_00570 or BCPNCO_02180 or BCPNCO_02185 or BCPNCO_04915 or BCPNCO_14250.
- H2O + Selenocystathionine ⇌ NH3 + 2-Oxobutyrate + Selenocysteine in the cytosol. Selenocystathionine Lysteine-lyase (deaminating) (EC 4.4.1.1, 4.2.1.15), encoded by BCPNCO_00570 or BCPNCO_02180 or BCPNCO_02185 or BCPNCO_04915 or BCPNCO_14250.
- L-Serine + Selenohomocysteine ⇌ H2O + Selenocystathionine in the cytosol. L-Serine hydro-lyase (adding homocysteine) (EC 4.2.1.22, 4.2.1.21), encoded by BCPNCO_04920 or BCPNCO_11455.
- H2O + 2-Aminobut-2-enoate → NH3 + 2-Oxobutyrate in the cytosol. 2-Aminobut-2-enoate aminohydrolase (spontaneous) (EC 4.4.1.1, 4.2.1.15), encoded by BCPNCO_00570 or BCPNCO_02180 or BCPNCO_02185 or BCPNCO_04915 or BCPNCO_14250.
- L-Serine + Homocysteine ⇌ H2O + (2R)-2-azaniumyl-4-{[(2R)-2-azaniumyl-2-carboxylatoethyl]sulfanyl}butanoate in the cytosol. L-serine hydro-lyase (adding homocysteine; L-cystathionine-forming) (EC 4.2.1.22, 4.2.1.21), encoded by BCPNCO_04920 or BCPNCO_11455.

Subsystem: L-cysteine biosynthesis III (from L-homocysteine)